# Terpenoid backbone biosynthesis - Chlamydia trachomatis Ia/SotonIa1
KEGG pathway ctrh00900
Organism: Chlamydia trachomatis Ia/SotonIa1 (Prokaryotes > Bacteria > Chlamydiota > Chlamydia)
The steps and any description are KEGG's general ones. This genome's genes are matched to them by orthology.
Class: Metabolism > Metabolism of terpenoids and polyketides

[C5 isoprenoid biosynthesis, non-mevalonate pathway (module M00096, partly present)]
Step 1: D-Glyceraldehyde 3-phosphate + Pyruvate <=> 1-Deoxy-D-xylulose 5-phosphate. Pyruvate + D-Glyceraldehyde 3-phosphate <=> 1-Deoxy-D-xylulose 5-phosphate + CO2 (R05636, EC 2.2.1.7). Catalysed by 1-deoxy-D-xylulose-5-phosphate synthase: SOTONIA1_00348.
Step 2: 1-Deoxy-D-xylulose 5-phosphate => 2-C-Methyl-D-erythritol 4-phosphate. 2-C-Methyl-D-erythritol 4-phosphate + NADP+ <=> 1-Deoxy-D-xylulose 5-phosphate + NADPH + H+ (R05688, EC 1.1.1.267). Catalysed by 1-deoxy-D-xylulose-5-phosphate reductoisomerase: SOTONIA1_00074.
Step 3: 2-C-Methyl-D-erythritol 4-phosphate => 4-(Cytidine 5'-diphospho)-2-C-methyl-D-erythritol. 2-C-Methyl-D-erythritol 4-phosphate + CTP <=> 4-(Cytidine 5'-diphospho)-2-C-methyl-D-erythritol + Diphosphate (R05633, EC 2.7.7.60). Catalysed by 2-C-methyl-D-erythritol 4-phosphate cytidylyltransferase: SOTONIA1_00489.
Step 4: 4-(Cytidine 5'-diphospho)-2-C-methyl-D-erythritol => 2-Phospho-4-(cytidine 5'-diphospho)-2-C-methyl-D-erythritol. 4-(Cytidine 5'-diphospho)-2-C-methyl-D-erythritol + ATP <=> 2-Phospho-4-(cytidine 5'-diphospho)-2-C-methyl-D-erythritol + ADP (R05634, EC 2.7.1.148). Catalysed by 4-diphosphocytidyl-2-C-methyl-D-erythritol kinase: SOTONIA1_00860.
Step 5: 2-Phospho-4-(cytidine 5'-diphospho)-2-C-methyl-D-erythritol => 2-C-Methyl-D-erythritol 2,4-cyclodiphosphate. 2-Phospho-4-(cytidine 5'-diphospho)-2-C-methyl-D-erythritol <=> 2-C-Methyl-D-erythritol 2,4-cyclodiphosphate + CMP (R05637, EC 4.6.1.12). Catalysed by 2-C-methyl-D-erythritol 2,4-cyclodiphosphate synthase: SOTONIA1_00460.
Step 6: 2-C-Methyl-D-erythritol 2,4-cyclodiphosphate => 1-Hydroxy-2-methyl-2-butenyl 4-diphosphate. 2-C-Methyl-D-erythritol 2,4-cyclodiphosphate + 2 Reduced ferredoxin <=> 1-Hydroxy-2-methyl-2-butenyl 4-diphosphate + H2O + 2 Oxidized ferredoxin (R08689, EC 1.17.7.1). Catalysed by (E)-4-hydroxy-3-methylbut-2-enyl-diphosphate synthase: SOTONIA1_00059. Alternatively: 1-Hydroxy-2-methyl-2-butenyl 4-diphosphate + H2O + Oxidized flavodoxin <=> 2-C-Methyl-D-erythritol 2,4-cyclodiphosphate + Reduced flavodoxin (R10859, EC 1.17.7.3). Catalysed by (E)-4-hydroxy-3-methylbut-2-enyl-diphosphate synthase: SOTONIA1_00059.
Step 7: 1-Hydroxy-2-methyl-2-butenyl 4-diphosphate => Isopentenyl diphosphate. 1-Hydroxy-2-methyl-2-butenyl 4-diphosphate + 2 Reduced ferredoxin + 2 H+ <=> Isopentenyl diphosphate + 2 Oxidized ferredoxin + H2O (R05884, EC 1.17.7.4). Catalysed by 4-hydroxy-3-methylbut-2-en-1-yl diphosphate reductase: SOTONIA1_00920.
Step 8: Isopentenyl diphosphate <=> Dimethylallyl diphosphate. Reaction R01123. No gene is listed for this step.

[C10-C20 isoprenoid biosynthesis, bacteria (module M00364, partly present)]
Step 1: Dimethylallyl diphosphate + Isopentenyl diphosphate => Geranyl diphosphate. Dimethylallyl diphosphate + Isopentenyl diphosphate <=> Diphosphate + Geranyl diphosphate (R01658, EC 2.5.1.1). Catalysed by geranylgeranyl diphosphate synthase, type II: SOTONIA1_00667.
Step 2: Geranyl diphosphate + Isopentenyl diphosphate => trans,trans-Farnesyl diphosphate. Geranyl diphosphate + Isopentenyl diphosphate <=> Diphosphate + trans,trans-Farnesyl diphosphate (R02003, EC 2.5.1.10). Catalysed by geranylgeranyl diphosphate synthase, type II: SOTONIA1_00667.
Step 3: trans,trans-Farnesyl diphosphate + Isopentenyl diphosphate => Geranylgeranyl diphosphate. trans,trans-Farnesyl diphosphate + Isopentenyl diphosphate <=> Diphosphate + Geranylgeranyl diphosphate (R02061, EC 2.5.1.29). Catalysed by geranylgeranyl diphosphate synthase, type II: SOTONIA1_00667.

[Further reactions]
- trans-Anhydromevalonate 5-phosphate => Isopentenyl phosphate. trans-Anhydromevalonate 5-phosphate <=> Isopentenyl phosphate + CO2 (R12895, EC 4.1.1.126). Catalysed by flavin prenyltransferase: SOTONIA1_00229.
- 1-Hydroxy-2-methyl-2-butenyl 4-diphosphate => Dimethylallyl diphosphate. Dimethylallyl diphosphate + 2 Oxidized ferredoxin + H2O <=> 1-Hydroxy-2-methyl-2-butenyl 4-diphosphate + 2 Reduced ferredoxin + 2 H+ (R08210, EC 1.17.7.4). Catalysed by 4-hydroxy-3-methylbut-2-en-1-yl diphosphate reductase: SOTONIA1_00920.
- trans,trans-Farnesyl diphosphate => di-trans,poly-cis-Undecaprenyl diphosphate. trans,trans-Farnesyl diphosphate + 8 Isopentenyl diphosphate <=> di-trans,poly-cis-Undecaprenyl diphosphate + 8 Diphosphate (R06447, EC 2.5.1.31). Catalysed by undecaprenyl diphosphate synthase: SOTONIA1_00477.
